A KEGG organism pathway
Organism: Limosilactobacillus reuteri subsp. reuteri JCM 1112 (Prokaryotes > Bacteria > Bacilli > Limosilactobacillus)
Genes are placed on KEGG's reference pathway by orthology. The organism may not use every step.

## Reactions
* Propanoyl phosphate <=> Propanoyl-CoA. Propanoyl-CoA + Orthophosphate <=> Propanoyl phosphate + CoA (R00921, EC 2.3.1.222, 2.3.1.8). Catalysed by phosphate acetyltransferase: LAR_0393; phosphate propanoyltransferase: LAR_1628.
* Enzyme N6-(dihydrolipoyl)lysine => Enzyme N6-(lipoyl)lysine. Enzyme N6-(dihydrolipoyl)lysine + NAD+ <=> Enzyme N6-(lipoyl)lysine + NADH + H+ (R07618, EC 1.8.1.4). Catalysed by dihydrolipoyl dehydrogenase: LAR_0611.
* Propanoate <=> Propanoyl phosphate. ATP + Propanoate <=> ADP + Propanoyl phosphate (R01353, EC 2.7.2.1). Catalysed by acetate kinase: LAR_1621, LAR_0543.
* beta-Alanine <=> 3-Oxopropanoate. beta-Alanine + 2-Oxoglutarate <=> 3-Oxopropanoate + L-Glutamate (R00908, EC 2.6.1.19). Catalysed by 4-aminobutyrate aminotransferase: LAR_0189.
* Acetyl-CoA => Malonyl-CoA. ATP + Acetyl-CoA + HCO3- <=> ADP + Orthophosphate + Malonyl-CoA (R00742, EC 6.4.1.2). Catalysed by acetyl-CoA carboxylase, biotin carboxylase subunit: LAR_0920; acetyl-CoA carboxylase carboxyl transferase subunit alpha: LAR_0918; acetyl-CoA carboxylase carboxyl transferase subunit beta: LAR_0919; acetyl-CoA carboxylase biotin carboxyl carrier protein: LAR_0922.
* 2-Hydroxybutanoic acid <=> 2-Oxobutanoate. 2-Hydroxybutanoic acid + NAD+ <=> 2-Oxobutanoate + NADH + H+ (R01000, EC 1.1.1.27). Catalysed by L-lactate dehydrogenase: LAR_0688, LAR_0185, LAR_1206, LAR_0853, LAR_1785, LAR_1313.
* Hydroxyacetone => Propane-1,2-diol. Propane-1,2-diol + NAD+ <=> Hydroxyacetone + NADH + H+ (R10717, EC 1.1.1.6). Catalysed by glycerol dehydrogenase: LAR_1724.
* (S)-Lactaldehyde <=> Methylglyoxal. (S)-Lactaldehyde + NAD+ <=> Methylglyoxal + NADH + H+ (R10715, EC 1.1.1.6). Catalysed by glycerol dehydrogenase: LAR_1724.
* Propane-1,2-diol => Propanal. Propane-1,2-diol <=> Propanal + H2O (R02376, EC 4.2.1.28). Catalysed by propanediol dehydratase large subunit: LAR_1635; propanediol dehydratase medium subunit: LAR_1634; propanediol dehydratase small subunit: LAR_1633.
* Propanal => Propane-1-ol. Propane-1-ol + NAD+ <=> Propanal + NADH + H+ (R02377, EC 1.1.1.202). Catalysed by 1,3-propanediol dehydrogenase: LAR_0029; 1-propanol dehydrogenase: LAR_1622.
* Propanal => Propanoyl-CoA. Propanal + NAD+ + CoA <=> Propanoyl-CoA + NADH + H+ (R09097, EC 1.2.1.87). Catalysed by propionaldehyde dehydrogenase: LAR_1623.

This pathway is Propanoate metabolism - Limosilactobacillus reuteri subsp. reuteri JCM 1112.
KEGG pathway lrf00640
Class: Metabolism > Carbohydrate metabolism
